L-valine biosynthesis in an organism or community that the file does not name
Subsystem of bin_001 (David-Lee86/min-com-choc), a genome-scale metabolic model of an organism or community that the file does not name. It holds 4 reactions and 7 genes.

reaction | equation | compartment | EC | gene rule | PMID
BRANCHED-CHAINAMINOTRANSFERVAL-RXN: L-Valine:2-oxoglutarate aminotransferase | L-valine + 2-oxoglutarate ⇌ L-glutamate + 3-methyl-2-oxobutanoate | cytosol | - | (bin_001_contig5_118526_119620_+) or (bin_001_contig5_165055_165849_-) | -
ACETOLACTSYN-RXN: (S)-2-acetolactate pyruvate-lyase (carboxylating) | H+ + 2 pyruvate → (S)-2-acetolactate + CO2 | cytosol | - | (bin_001_contig3_69940_70578_-) or (bin_001_contig3_68259_68786_-) or (bin_001_contig3_68786_69943_-) | -
ACETOLACTREDUCTOISOM-RXN: (R)-2,3-Dihydroxy-3-methylbutanoate:NADP+ oxidoreductase (isomerizing) | (S)-2-acetolactate + NADPH + H+ → (2R)-2,3-dihydroxy-3-methylbutanoate + NADP+ | cytosol | - | bin_001_contig3_67240_68259_- | -
DIHYDROXYISOVALDEHYDRAT-RXN: (R)-2,3-Dihydroxy-3-methylbutanoate hydro-lyase | (2R)-2,3-dihydroxy-3-methylbutanoate → 3-methyl-2-oxobutanoate + H2O | cytosol | - | bin_001_contig8_173557_175410_- | -

Genes: bin_001_contig8_173557_175410_-, bin_001_contig5_118526_119620_+, bin_001_contig5_165055_165849_-, bin_001_contig3_69940_70578_-, bin_001_contig3_68259_68786_-, bin_001_contig3_68786_69943_-, bin_001_contig3_67240_68259_-